KBase model GCF_000816345.1: Pentose phosphate pathway
Organism: Campylobacter volucris LMG 24379
5 reactions and 5 genes.
The model file names no subsystems; reactions are grouped by the subsystem or pathway that their identifiers have in BiGG, VMH, KEGG or MetaCyc, so a group may be only a fragment of its pathway.

1. sedoheptulose-7-phosphate:D-glyceraldehyde-3-phosphate glyceronetransferase, EC 2.2.1.2
   Glyceraldehyde3-phosphate + Sedoheptulose7-phosphate ⇌ D-fructose-6-phosphate + D-Erythrose4-phosphate  (cytosol)
   Genes: CVOL_RS06755

2. Sedoheptulose-7-phosphate:D-glyceraldehyde-3-phosphate glycolaldehyde transferase, EC 2.2.1.1
   Glyceraldehyde3-phosphate + Sedoheptulose7-phosphate ⇌ ribose-5-phosphate + D-Xylulose5-phosphate  (cytosol)
   Genes: CVOL_RS00560

3. D-ribose-5-phosphate aldose-ketose-isomerase, EC 5.3.1.6
   ribose-5-phosphate ⇌ D-Ribulose5-phosphate  (cytosol)
   Genes: CVOL_RS03400

4. D-Ribulose-5-phosphate 3-epimerase, EC 5.1.3.1
   D-Ribulose5-phosphate ⇌ D-Xylulose5-phosphate  (cytosol)
   Genes: CVOL_RS05025

5. ATP:D-ribose-5-phosphate diphosphotransferase, EC 2.7.6.1
   ATP + ribose-5-phosphate ⇌ AMP + H+ + PRPP  (cytosol)
   Genes: CVOL_RS06260